Arachidonic acid metabolism in Synechococcus sp. (strain RCC307)
Subsystem of Path2Models BMID000000140568, a genome-scale metabolic model of Synechococcus sp. (strain RCC307). It holds 3 reactions and 2 genes.
The model assigns no subsystems; reactions are grouped by the KEGG pathway of their KEGG reaction, so a group may be only a fragment of its pathway. Arrows are two-way because the pipeline did not curate directions.

1. Glutathione: 15-HPETE oxidoreductase, EC 1.11.1.9
   15(S)-HPETE(1-) + 2 glutathione ⇌ glutathione disulfide(2-) + H2O + 15(S)-HETE(1-)  (intracellular)
   Genes: SynRCC307_0096

2. Glutathione: 5-HPETE oxidoreductase, EC 1.11.1.9
   2 glutathione + 5(S)-HPTE ⇌ glutathione disulfide(2-) + H2O + 5-hydroxy-6E,8Z,11Z,14Z-icosatetraenoate  (intracellular)
   Genes: SynRCC307_0096

3. (5-Glutamyl)-peptide:amino-acid 5-glutamyltransferase, EC 2.3.2.2
   H(+) + an L-amino acid + leukotriene C4 ⇌ 5-L-glutamyl amino acid + leukotriene D4  (intracellular)
   Genes: SynRCC307_1652

Genes: SynRCC307_0096, SynRCC307_1652